Pathway: Base excision repair - Chlamydia trachomatis K/SotonK1
KEGG pathway ctrk03410
Organism: Chlamydia trachomatis K/SotonK1 (Prokaryotes > Bacteria > Chlamydiota > Chlamydia)
Genes are placed on KEGG's reference pathway by orthology. The organism may not use every step.
Class: Genetic Information Processing > Replication and repair

[Genes]
* SOTONK1_00741: endonuclease III [K10773; EC 3.2.2.-, 4.2.99.18]
* SOTONK1_00643: uracil-DNA glycosylase [K03648; EC 3.2.2.27]
* SOTONK1_00109: adenine DNA glycosylase [K03575; EC 3.2.2.31]
* SOTONK1_00661: endonuclease IV [K01151; EC 3.1.21.2]
* SOTONK1_00471: ssDNA exonuclease RecJ [K07462; EC 3.1.-.-]
* SOTONK1_00150: NAD-dependent DNA ligase LigA [K01972; EC 6.5.1.2]
